One subsystem of iCHO1766 (KontoravdiLab/Bilevel-strain-design), a genome-scale metabolic model of an organism or community that the file does not name: 18 reactions and 24 genes.

reaction | equation | compartment | EC | gene rule | PMID
ATP-Citrate lyase | CoA + ATP(4-) + Citrate → Acetyl-CoA + ADP(3-) + phosphate + Oxaloacetate | cytosol | 2.3.3.8, 4.1.3.6 | 100773325 | -
malate dehydrogenase | NAD(1-) + (S)-malate(2-) ⇌ H+ + NADH(2-) + Oxaloacetate | cytosol | 1.1.1.299, 1.1.1.37 | (100756246) or (100764352) | -
aconitase | Citrate ⇌ Isocitrate | cytosol | 4.2.1.3 | (100766024) or (100759203) | -
isocitrate dehydrogenase (NADP) | NADP(-3) + Isocitrate → NADPH(-4) + CO2 + 2-Oxoglutarate | cytosol | - | 100758958 | -
Isocitrate dehydrogenase (NADP+) | NADP(-3) + Isocitrate → NADPH(-4) + CO2 + 2-Oxoglutarate | peroxisome | 1.1.1.42 | 100758958 | -
succinate dehydrogenase | FAD + Succinate ⇌ FADH2 + Fumarate | mitochondrion | 1.3.5.1 | 100750732 and 100774657 and 100689402 and 100771246 | -
fumarase, mitochondrial | H2O + Fumarate ⇌ (S)-malate(2-) | mitochondrion | 4.2.1.2 | 100773218 | -
malate dehydrogenase, mitochondrial | NAD(1-) + (S)-malate(2-) ⇌ H+ + NADH(2-) + Oxaloacetate | mitochondrion | 1.1.1.299, 1.1.1.37 | 100763194 | -
citrate synthase | H2O + Acetyl-CoA + Oxaloacetate → H+ + CoA + Citrate | mitochondrion | 2.3.3.1, 2.3.3.16, 2.3.3.3 | 100750580 | -
Aconitate hydratase | Citrate ⇌ Isocitrate | mitochondrion | 4.2.1.3 | 100759203 | -
Isocitrate dehydrogenase (NAD+) | NAD(1-) + Isocitrate → NADH(2-) + 2-Oxoglutarate + CO2 | mitochondrion | 1.1.1.286, 1.1.1.41 | 100754480 and 100771661 and 100751753 | -
2-oxoglutarate dehydrogenase | NAD(1-) + 2-Oxoglutarate + CoA → NADH(2-) + CO2 + Succinyl-CoA | mitochondrion | 1.2.1.52, 1.2.4.2, 1.8.1.4 | 100689437 and 100758466 and (100764862 or 100769436) | -
Succinate--CoA ligase (GDP-forming) | CoA + Succinate + GTP ⇌ Succinyl-CoA + phosphate + GDP | mitochondrion | 6.2.1.4 | 100751457 and 100752265 | -
Succinate--CoA ligase (ADP-forming) | CoA + ATP(4-) + Succinate ⇌ ADP(3-) + Succinyl-CoA + phosphate | mitochondrion | 6.2.1.5 | 100751457 and 100761589 | -
Isocitrate dehydrogenase (NADP+) | NADP(-3) + Isocitrate ⇌ NADPH(-4) + 2-Oxoglutarate + CO2 | mitochondrion | - | 103158535 | -
L-Alanine:2-oxoglutarate aminotransferase Glutamate metabolism / Alanine and aspartate metabolism EC:2.6.1.2 | 2-Oxoglutarate + L-alanine ⇌ L-glutamate(1-) + pyruvate | mitochondrion | - | - | -
fumarase | H2O + Fumarate ⇌ (S)-malate(2-) | cytosol | 4.2.1.2 | 100773218 | -
malate dehydrogenase, peroxisomal | NAD(1-) + (S)-malate(2-) ⇌ H+ + NADH(2-) + Oxaloacetate | peroxisome | - | - | -

Genes: 100773325, 100766024, 100759203, 100689437, 100758466, 100764862, 100769436, 100750580, 100754480, 100771661, 100751753, 100758958, 103158535, 100763194, 100750732, 100774657, 100689402, 100771246, 100773218, 100756246, 100764352, 100751457, 100752265, 100761589

Subsystem: CITRIC ACID CYCLE